Path2Models BMID000000141745: Nitrogen metabolism
Organism: Microcystis aeruginosa (strain NIES-843)
19 reactions and 32 genes.
The model assigns no subsystems; reactions are grouped by the KEGG pathway of their KEGG reaction, so a group may be only a fragment of its pathway. Arrows are two-way because the pipeline did not curate directions.

reaction | equation | compartment | EC | gene rule | PMID
MNXR32767_i: L-Glutamate:ammonia ligase (ADP-forming) | H(+) + L-glutamine zwitterion + ADP + phosphate <-> NH4(+) + ATP + L-glutamate | intracellular | 6.3.1.2 | MAE_09050 or MAE_19270 or MAE_37760 or MAE_60410 or MetaCyc_GHO8_907_MONOMER or MetaCyc_GHO8_1932_MONOMER or MetaCyc_GHO8_4987_MONOMER | -
MNXR31609_i: L-Glutamate:NADP+ oxidoreductase (transaminating) | H(+) + 2-oxoglutarate + L-glutamine zwitterion + NADPH <-> NADP(+) + 2 L-glutamate | intracellular | 1.4.1.13 | MAE_14900 or MAE_08260 or MAE_35390 | -
MNXR31608_i: L-glutamate:NAD+ oxidoreductase (transaminating) | H(+) + NADH(2-) + 2-oxoglutarate + L-glutamine zwitterion <-> NAD(+) + 2 L-glutamate | intracellular | 1.4.1.14 | MAE_14900 or MAE_08260 or MAE_35390 or MetaCyc_GHO8_757_MONOMER or MetaCyc_GHO8_1493_MONOMER | -
MNXR33333_i: L-Glutamate:NADP+ oxidoreductase (deaminating) | H2O + NADP(+) + L-glutamate <-> H(+) + NH4(+) + 2-oxoglutarate + NADPH | intracellular | 1.4.1.13, 1.4.1.2, 1.4.1.3, 1.4.1.4 | MAE_08260 or MAE_14900 or MAE_35390 or MetaCyc_GHO8_828_MONOMER | -
MNXR35431_i: L-glutamate:ferredoxin oxidoreductase (transaminating) | 2 H(+) + 2 reduced ferredoxin + 2-oxoglutarate + L-glutamine zwitterion <-> 2 oxidized ferredoxin + 2 L-glutamate | intracellular | 1.4.7.1 | MAE_07560 or MAE_29110 or MetaCyc_GHO8_2931_MONOMER | -
MNXR7602_i: nitrite:ferredoxin oxidoreductase | nitrite + 2 oxidized ferredoxin + H2O <-> 2 reduced ferredoxin + nitrate | intracellular | 1.7.7.2 | MAE_53960 or MetaCyc_GHO8_5439_MONOMER | -
MNXR56716_i: Ammonia:ferredoxin oxidoreductase | 7 H(+) + nitrite + 6 reduced ferredoxin <-> NH4(+) + 6 oxidized ferredoxin + 2 H2O | intracellular | 1.7.7.1 | MAE_02720 or MAE_18410 or MetaCyc_GHO8_272_MONOMER or MetaCyc_GHO8_1846_MONOMER | -
MNXR32818_i: L-glutamate:NAD+ oxidoreductase (deaminating) | H2O + NAD(+) + L-glutamate <-> H(+) + NADH(2-) + NH4(+) + 2-oxoglutarate | intracellular | 1.4.1.2, 1.4.1.3, 1.4.1.4 | MAE_08260 or MAE_14900 or MAE_35390 | -
MNXR10236_i: nitrite:NAD+ oxidoreductase | H(+) + NADH(2-) + nitrate <-> nitrite + H2O + NAD(+) | intracellular | 1.17.3.2, 1.7.1.1, 1.7.1.2 | MAE_53960 | -
MNXR55793_i: NIRBD-RXN.c | 5 H(+) + 3 NADH(2-) + nitrite <-> NH4(+) + 2 H2O + 3 NAD(+) | intracellular | 1.6.6.-, 1.7.1.4 | MAE_02720 or MAE_18410 | -
MNXR7368_i: ammonia:NAD+ oxidoreductase | 2 H(+) + NADH(2-) + hydroxylamine <-> NH4(+) + H2O + NAD(+) | intracellular | 1.7.1.10, 1.7.99.1 | MetaCyc_GHO8_5846_MONOMER | -
MNXR55794_i: Nitrite reductase (NAD(P)H) | 5 H(+) + nitrite + 3 NADPH <-> NH4(+) + 2 H2O + 3 NADP(+) | intracellular | 1.7.1.4 | MAE_02720 or MAE_18410 | -
MNXR6576_i: nitrite:NADP+ oxidoreductase | H(+) + nitrate + NADPH <-> nitrite + H2O + NADP(+) | intracellular | 1.7.1.1, 1.7.1.2, 1.7.1.3 | MAE_53960 | -
MNXR56726_i: nitrite:acceptor oxidoreductase | nitrite + H2O + an oxidized electron acceptor <-> nitrate + AH2 | intracellular | 1.7.99.4 | MAE_53960 | -
MNXR16264_i: ammonia:ferricytochrome-c oxidoreductase | 6 H(+) + nitrite + 6 ferrocytochrome c <-> NH4(+) + 2 H2O + 6 ferricytochrome c | intracellular | 1.7.2.2 | MAE_02720 or MAE_18410 | -
MNXR8788_i: carbamate hydro-lyase | 2 H(+) + carbamate <-> CO(2) + NH4(+) | intracellular | 3.5.1.110, 4.2.1.104 | MetaCyc_GHO8_1039_MONOMER | -
MNXR2856_i: carbonate hydro-lyase (carbon-dioxide-forming) | H(+) + bicarbonate <-> CO(2) + H2O | intracellular | 1.6.5.4, 4.2.1.1 | MAE_14310 or MAE_15130 or MAE_36560 or MAE_36580 or MetaCyc_GHO8_1434_MONOMER | -
MNXR8787_i: Cyanate C-N-lyase | H(+) + CO(2) + carbamate <-> H(+) + isocyanic acid + bicarbonate | intracellular | 4.2.1.104 | MAE_10370 or MetaCyc_GHO8_1039_MONOMER | -
MNXR6370_i: Carbon-dioxide:ammonia ligase (ADP-forming,carbamate-phosphorylating) | 3 H(+) + carbamoyl phosphate(2-) + 2 ADP + phosphate <-> CO(2) + NH4(+) + H2O + 2 ATP | intracellular | 6.3.4.16 | MetaCyc_GHO8_2862_MONOMER or MetaCyc_GHO8_5081_MONOMER | -

Genes: MAE_14900, MAE_08260, MAE_35390, MetaCyc_GHO8_757_MONOMER, MetaCyc_GHO8_1493_MONOMER, MetaCyc_GHO8_828_MONOMER, MAE_09050, MAE_19270, MAE_37760, MAE_60410, MetaCyc_GHO8_907_MONOMER, MetaCyc_GHO8_1932_MONOMER, MetaCyc_GHO8_4987_MONOMER, MAE_07560, MAE_29110, MetaCyc_GHO8_2931_MONOMER, MAE_53960, MetaCyc_GHO8_5439_MONOMER, MAE_02720, MAE_18410, MetaCyc_GHO8_272_MONOMER, MetaCyc_GHO8_1846_MONOMER, MAE_14310, MAE_15130, MAE_36560, MAE_36580, MetaCyc_GHO8_1434_MONOMER, MAE_10370, MetaCyc_GHO8_1039_MONOMER, MetaCyc_GHO8_2862_MONOMER, MetaCyc_GHO8_5081_MONOMER, MetaCyc_GHO8_5846_MONOMER